One subsystem of Generated by homology with MetaCyc database (JunGeng/Microbiota-D3), a genome-scale metabolic model of Haemophilus parainfluenzae ATCC 33392: 3 reactions and 4 genes.

1. dihydrolipoamide dehydrogenase;lipoate acetyltransferase N6-(dihydrolipoyl)lysine:NAD+ oxidoreductase;dihydrolipoyl dehydrogenase, EC 1.8.1.4
   NAD+ + Pyruvate-dehydrogenase-dihydrolipoate => NADH + H+ + Pyruvate-dehydrogenase-lipoate  (system)
   Genes: lpdA or I6H57_RS00005
   Evidence: PMID 13767908, 13471525, 16746974, 10966480

2. pyruvate dehydrogenase;pyruvate dehydrogenase (lipoamide);pyruvate:[dihydrolipoyllysine-residue acetyltransferase]-lipoyllysine 2-oxidoreductase, EC 1.2.4.1
   H+ + pyruvate + Pyruvate-dehydrogenase-lipoate => CO2 + Pyruvate-dehydrogenase-acetylDHlipoyl  (system)
   Genes: aceE

3. dihydrolipoyllysine-residue acetyltransferase;dihydrolipoamide acetyltransferase;lipoate acetyltransferase, EC 2.3.1.12
   CoA + Pyruvate-dehydrogenase-acetylDHlipoyl => acetyl-CoA + Pyruvate-dehydrogenase-dihydrolipoate  (system)
   Genes: aceF

Genes: lpdA, I6H57_RS00005, aceF, aceE

Subsystem: pyruvate decarboxylation to acetyl CoA